Benzoate degradation in Rothia dentocariosa ATCC 17931
Subsystem of 762948.4 (emmamglass/Bacterial_Pathogens_GENRE_Database), a genome-scale metabolic model of Rothia dentocariosa ATCC 17931. It holds 3 reactions and 4 genes.
The model file names no subsystems; reactions are grouped by the subsystem or pathway that their identifiers have in BiGG, VMH, KEGG or MetaCyc, so a group may be only a fragment of its pathway.
Identifiers like aac:Aaci_1612 are KEGG genes, often of other species, which seem to stand in for this genome's matching genes.

1. 2-Hydroxy-4-oxobutane-1,2,4-tricarboxylate 2,3-hydro-lyase, EC 4.2.1.83
   4-Carboxy-4-hydroxy-2-oxoadipate <-> 4-Oxalomesaconate + H2O  (cytosol)
   Genes: aac:Aaci_1612

2. 4-Carboxymuconolactone carboxy-lyase, EC 4.1.1.44
   4-Carboxymuconolactone + H+ -> 3-oxoadipate-enol-lactone + CO2  (cytosol)
   Genes: rdn:HMPREF0733_10823 or rhy:RD110_24780

3. 2-Hydroxymuconate-Semialdehyde Formylhydrolase, EC 3.7.1.9
   2-Hydroxymuconic semialdehyde + H2O -> Formate + H+ + Oxopent-4-enoate  (cytosol)
   Genes: hali:BV210_08275

Genes: aac:Aaci_1612, rdn:HMPREF0733_10823, rhy:RD110_24780, hali:BV210_08275